Lactobacillus equicursoris DSM 19284 = JCM 14600 = CIP 110162 (Tjmoutinho/Lactobacillus): Glyoxylate and dicarboxylate metabolism
Organism: Lactobacillus equicursoris DSM 19284 = JCM 14600 = CIP 110162
5 reactions and 5 genes.
The model file names no subsystems; reactions are grouped by the subsystem or pathway that their identifiers have in BiGG, VMH, KEGG or MetaCyc, so a group may be only a fragment of its pathway.

1. glycine synthase (rxn00908_c), EC 1.4.4.2, 1.8.1.4, 2.1.2.10
   NAD + Glycine + Tetrahydrofolate <-> NADH + CO2 + NH3 + 5-10-Methylenetetrahydrofolate  (cytosol)
   Genes: 1293597_._3_._peg_._1387 or 1293597_._3_._peg_._1388

2. 2-Phosphoglycolate phosphohydrolase (rxn00980_c), EC 3.1.3.18
   H2O + 2-Phosphoglycolate -> Phosphate + Glycolate  (cytosol)
   Genes: 1293597_._3_._peg_._987

3. Glycolate:NADP+ oxidoreductase (rxn00324_c), EC 1.1.1.26, 1.1.1.79
   NADP + Glycolate <-> NADPH + Glyoxalate + H+  (cytosol)
   Genes: 1293597_._3_._peg_._590 and 1293597_._3_._peg_._590

4. Glycolate:NAD+ oxidoreductase (rxn00512_c), EC 1.1.1.26, 1.1.1.29, 1.1.99.14
   NAD + Glycolate <-> NADH + Glyoxalate + H+  (cytosol)
   Genes: (1293597_._3_._peg_._590 and 1293597_._3_._peg_._590) or 1293597_._3_._peg_._590

5. hydroxypyruvate carboxy-lyase (glycolaldehyde-forming) (rxn01014_c), EC 4.1.1.40
   H+ + Hydroxypyruvate <-> CO2 + Glycolaldehyde  (cytosol)
   Genes: 1293597_._3_._peg_._476

Genes: 1293597_._3_._peg_._590, 1293597_._3_._peg_._1387, 1293597_._3_._peg_._1388, 1293597_._3_._peg_._987, 1293597_._3_._peg_._476